Organism: Saccharomyces cerevisiae S288C
Source: YMDB

Proteins:
Probable 1-acyl-sn-glycerol-3-phosphate acyltransferase (SLC1, YDL052C, P33333); Glycerol-3-phosphate O-acyltransferase 1 (GPT1, YBL011W, P32784); Glycerol-3-phosphate O-acyltransferase 2 (GPT2, YKR067W, P36148); Lysophospholipid acyltransferase (ALE1, YOR175C, Q08548); CDP-diacylglycerol--glycerol-3-phosphate 3-phosphatidyltransferase (PGS1, YCL004W, P25578); Phosphatidate cytidylyltransferase (CDS1, YBR029C, P38221); Cardiolipin synthase (CRD1, YDL142C, Q07560); Lipase 5 (TGL5, YOR081C, Q12043); Lipase 4 (TGL4, YKR089C, P36165); Phosphatidylglycerophosphatase GEP4, mitochondrial (GEP4, YHR100C, P38812); Taz1p (N1NWI7); Cld1p (N1P9W4); Mitochondrial distribution and morphology protein 35 (MDM35, YKL053C-A, O60200); Mitochondrial distribution and morphology protein 10 (MDM10, YAL010C, P18409); Maintenance of mitochondrial morphology protein 1 (MMM1, YLL006W, P41800); Mitochondrial distribution and morphology protein 34 (MDM34, YGL219C, P53083); Phosphatidate cytidylyltransferase, mitochondrial (TAM41, YGR046W, P53230); Protein UPS1, mitochondrial (UPS1, YLR193C, Q05776); Lysophosphatidic acid:oleoyl-CoA acyltransferase 1 (LOA1, YPR139C, Q06508); Mitochondrial distribution and morphology protein 12 (MDM12, YOL009C, Q92328)

Metabolites:
Coenzyme A; Glycerol 3-phosphate; Pyrophosphate; LPA(16:0/0:0); Cytidine triphosphate; Palmityl-CoA; Dihydroxyacetone phosphate; Cytidine monophosphate; NADPH; NADP; hexadec-2-enoyl-CoA; palmitoyl-CoA; hydron; water; phosphate; PA(16:0/16:1(9Z)); CL(10:0/10:0/20:0/20:1(13Z)); 1-MLCL(0:0/10:0/10:0/20:0); 2-MLCL(10:0/10:0/20:0/0:0); CDP-DG(10:0/10:0); CDP-DG(20:0/20:1(13Z)); PA(10:0/10:0); Glycerone phosphate; PG(10:0/10:0); PGP(10:0/10:0)

Reactions of these enzymes among the pathway's metabolites:
1. PA(10:0/10:0) + Hydrogen Ion + Cytidine triphosphate => Pyrophosphate + CDP-DG(10:0/10:0); enzyme: Phosphatidate cytidylyltransferase (CDS1), Phosphatidate cytidylyltransferase, mitochondrial (TAM41)
2. CDP-DG(10:0/10:0) + Glycerol 3-phosphate => PGP(10:0/10:0) + hydron + Cytidine monophosphate; enzyme: CDP-diacylglycerol--glycerol-3-phosphate 3-phosphatidyltransferase (PGS1)
3. PGP(10:0/10:0) + water => phosphate + PG(10:0/10:0); enzyme: Phosphatidylglycerophosphatase GEP4, mitochondrial (GEP4)
4. PG(10:0/10:0) + CDP-DG(20:0/20:1(13Z)) => Cytidine monophosphate + Hydrogen Ion + CL(10:0/10:0/20:0/20:1(13Z)); enzyme: Cardiolipin synthase (CRD1)
5. CL(10:0/10:0/20:0/20:1(13Z)) => 1-MLCL(0:0/10:0/10:0/20:0); enzyme: Cld1p (N1P9W4)
6. 2-MLCL(10:0/10:0/20:0/0:0) => CL(10:0/10:0/20:0/20:1(13Z)); enzyme: Taz1p (N1NWI7)

Pathway: Cardiolipin Biosynthesis CL(10:0/10:0/20:0/20:1(13Z)) (PW003622)